Glutathione metabolism - Wolbachia endosymbiont of Onchocerca ochengi
KEGG pathway woo00480
Organism: Wolbachia endosymbiont of Onchocerca ochengi (Prokaryotes > Bacteria > Alphaproteobacteria > Wolbachia)
Projected from a reference pathway through KEGG orthologs, so not all of it need apply to this organism.
Class: Metabolism > Metabolism of other amino acids

## Glutathione biosynthesis, glutamate => glutathione (module M00118, complete in this genome)
Step 1: L-Glutamate => gamma-L-Glutamyl-L-cysteine. ATP + L-Glutamate + L-Cysteine <=> ADP + Orthophosphate + gamma-L-Glutamyl-L-cysteine (R00894, EC 6.3.2.2). Catalysed by glutamate---cysteine ligase: wOo_06470.
Step 2: gamma-L-Glutamyl-L-cysteine => Glutathione. ATP + gamma-L-Glutamyl-L-cysteine + Glycine <=> ADP + Orthophosphate + Glutathione (R00497, EC 6.3.2.3). Catalysed by glutathione synthase: wOo_09490.

## Further reactions
  Cys-Gly => Glycine + L-Cysteine. Cys-Gly + H2O <=> L-Cysteine + Glycine (R00899, EC 3.4.11.1). Catalysed by leucyl aminopeptidase: wOo_08200.
  RX + Glutathione => R-S-Glutathione. RX + Glutathione <=> Halide + R-S-Glutathione (R03522, EC 2.5.1.18). Catalysed by glutathione S-transferase: wOo_07480.
  R-S-Cysteinylglycine => S-Substituted L-cysteine + Glycine. R-S-Cysteinylglycine + H2O <=> S-Substituted L-cysteine + Glycine (R04951, EC 3.4.11.1). Catalysed by leucyl aminopeptidase: wOo_08200.
  NADP+ => NADPH. Isocitrate + NADP+ <=> 2-Oxoglutarate + CO2 + NADPH + H+ (R00267, EC 1.1.1.42). Catalysed by isocitrate dehydrogenase: wOo_02330.

## Modules complete in this genome
  Glutathione biosynthesis, glutamate => glutathione (M00118)
